AGORA2 Paenibacillus sp GM2: Inositol phosphate metabolism
Organism: Paenibacillus sp GM2
5 reactions and 11 genes.
Reactions are grouped by the subsystem they have in other AGORA2 strains.

reaction | equation | compartment | EC | gene rule | PMID
Myo-Inositol 1-Phosphatase | H2O + 1D-myo-inositol 1-phosphate(2-) → myo-inositol + phosphate | cytoplasm | 3.1.3.25 | BN1360_RS09835 or BN1360_RS12720 | -
inositol 2 dehydrogenase | myo-inositol + NAD+ → 2-Inosose + H+ + NADH | cytoplasm | 1.1.1.18 | BN1360_RS23450 or BN1360_RS22650 or BN1360_RS22650 or BN1360_RS23450 or BN1360_RS03295 or BN1360_RS21145 or BN1360_RS17165 or BN1360_RS15595 or BN1360_RS08390 or BN1360_RS15605 | -
2-Inosose dehydratase | 2-Inosose → D-2,3-Diketo 4-deoxy-epi-inositol + H2O | cytoplasm | 4.2.1.44 | BN1360_RS21150 | -
Myo-Inositol 3-Phosphatase | H2O + 1D-myo-inositol 3-phosphate(2-) → myo-inositol + phosphate | cytoplasm | 3.1.3.25 | BN1360_RS09835 or BN1360_RS12720 | -
Myo-Inositol 4-Phosphatase | H2O + 1D-myo-inositol 4-phosphate(2-) → myo-inositol + phosphate | cytoplasm | 3.1.3.25 | BN1360_RS09835 or BN1360_RS12720 | -

Genes: BN1360_RS21150, BN1360_RS23450, BN1360_RS22650, BN1360_RS03295, BN1360_RS21145, BN1360_RS17165, BN1360_RS15595, BN1360_RS08390, BN1360_RS15605, BN1360_RS09835, BN1360_RS12720